A KEGG organism pathway
Organism: Mycoplasmopsis synoviae ATCC 25204 (Prokaryotes > Bacteria > Mycoplasmatota > Mycoplasmopsis)
The steps and any description are KEGG's general ones. This genome's genes are matched to them by orthology.
Only part of this genome's gene assignments is listed here. (part 2 of 2)

[Further reactions]
- 2-Oxoglutarate <=> Succinyl-CoA. 2-Oxoglutarate + CoA + NAD+ <=> Succinyl-CoA + CO2 + NADH + H+ (R08549, EC 1.2.1.105). Catalysed by dihydrolipoyl dehydrogenase: VY93_01495.
- (3S)-Citramalyl-CoA <=> Itaconyl-CoA. (3S)-Citramalyl-CoA <=> Itaconyl-CoA + H2O (R02491, EC 4.2.1.56). Catalysed by itaconyl-CoA hydratase: VY93_02915.
- (S)-Methylmalonate semialdehyde <=> Methylmalonate. (S)-Methylmalonate semialdehyde + NAD+ + H2O <=> Methylmalonate + NADH + H+ (R03869, EC 1.2.1.3). Catalysed by aldehyde dehydrogenase (NAD+): VY93_00425.
- GDP <=> GTP. GTP + Pyruvate <=> GDP + Phosphoenolpyruvate (R00430, EC 2.7.1.40). Catalysed by pyruvate kinase: VY93_03530.
- Guanine <=> GMP. GMP + Diphosphate <=> Guanine + 5-Phospho-alpha-D-ribose 1-diphosphate (R01229, EC 2.4.2.8). Catalysed by hypoxanthine phosphoribosyltransferase: VY93_02065.
- Xanthine <=> Xanthosine 5'-phosphate. Xanthosine 5'-phosphate + Diphosphate <=> Xanthine + 5-Phospho-alpha-D-ribose 1-diphosphate (R02142, EC 2.4.2.8). Catalysed by hypoxanthine phosphoribosyltransferase: VY93_02065.
- Xanthosine <=> Xanthine. Xanthosine + Orthophosphate <=> Xanthine + alpha-D-Ribose 1-phosphate (R02297, EC 2.4.2.1). Catalysed by purine-nucleoside phosphorylase: VY93_02405.
- Deoxyguanosine <=> Guanine. Deoxyguanosine + Orthophosphate <=> Guanine + 2-Deoxy-D-ribose 1-phosphate (R01969, EC 2.4.2.1). Catalysed by purine-nucleoside phosphorylase: VY93_02405.
- Dihydrofolate <=> Folate. Dihydrofolate + NAD+ <=> Folate + NADH + H+ (R02235, EC 1.5.1.3). Catalysed by dihydrofolate reductase: VY93_02145.
- Folate <=> Tetrahydrofolate. Tetrahydrofolate + 2 NAD+ <=> Folate + 2 NADH + 2 H+ (R00937, EC 1.5.1.3). Catalysed by dihydrofolate reductase: VY93_02145.
- Tetrahydrofolate <=> 10-Formyltetrahydrofolate. L-Methionyl-tRNA + 10-Formyltetrahydrofolate <=> Tetrahydrofolate + N-Formylmethionyl-tRNA (R03940, EC 2.1.2.9). Catalysed by methionyl-tRNA formyltransferase: VY93_02855.
- Folate <=> Tetrahydrofolate. Tetrahydrofolate + 2 NADP+ <=> Folate + 2 NADPH + 2 H+ (R00940, EC 1.5.1.3). Catalysed by dihydrofolate reductase: VY93_02145.
- Dihydrofolate <=> Folate. Dihydrofolate + NADP+ <=> Folate + NADPH + H+ (R02236, EC 1.5.1.3). Catalysed by dihydrofolate reductase: VY93_02145.
- Adenosine <=> Adenine. Adenosine + Orthophosphate <=> Adenine + alpha-D-Ribose 1-phosphate (R01561, EC 2.4.2.1). Catalysed by purine-nucleoside phosphorylase: VY93_02405.
- AMP <=> Adenine. AMP + Diphosphate <=> Adenine + 5-Phospho-alpha-D-ribose 1-diphosphate (R00190, EC 2.4.2.7). Catalysed by adenine phosphoribosyltransferase: VY93_03800.
- dATP <=> dADP. dATP + Pyruvate <=> dADP + Phosphoenolpyruvate (R01138, EC 2.7.1.40). Catalysed by pyruvate kinase: VY93_03530.
- dADP <=> dAMP. ATP + dAMP <=> ADP + dADP (R01547, EC 2.7.4.3). Catalysed by adenylate kinase: VY93_03190.
- Deoxyadenosine <=> Adenine. Deoxyadenosine + Orthophosphate <=> Adenine + 2-Deoxy-D-ribose 1-phosphate (R02557, EC 2.4.2.1). Catalysed by purine-nucleoside phosphorylase: VY93_02405.
- L-Methionine <=> L-Methionine S-oxide. L-Methionine + Thioredoxin disulfide + H2O <=> L-Methionine S-oxide + Thioredoxin (R02025, EC 1.8.4.14). Catalysed by L-methionine (R)-S-oxide reductase: VY93_00630.
- 1-(5'-Phosphoribosyl)-5-amino-4-imidazolecarboxamide <=> 5-Amino-4-imidazolecarboxyamide. 1-(5'-Phosphoribosyl)-5-amino-4-imidazolecarboxamide + Diphosphate <=> 5-Amino-4-imidazolecarboxyamide + 5-Phospho-alpha-D-ribose 1-diphosphate (R04378, EC 2.4.2.7). Catalysed by adenine phosphoribosyltransferase: VY93_03800.
- Hypoxanthine <=> Deoxyinosine. Deoxyinosine + Orthophosphate <=> Hypoxanthine + 2-Deoxy-D-ribose 1-phosphate (R02748, EC 2.4.2.1). Catalysed by purine-nucleoside phosphorylase: VY93_02405.
- IMP <=> Hypoxanthine. IMP + Diphosphate <=> Hypoxanthine + 5-Phospho-alpha-D-ribose 1-diphosphate (R01132, EC 2.4.2.8). Catalysed by hypoxanthine phosphoribosyltransferase: VY93_02065.
- D-Fructose 1-phosphate <=> Glycerone phosphate. D-Fructose 1-phosphate <=> Glycerone phosphate + D-Glyceraldehyde (R02568, EC 4.1.2.13). Catalysed by fructose-bisphosphate aldolase, class II: VY93_01925.
- alpha-D-Glucose 6-phosphate <=> alpha-D-Glucose. Protein N(pi)-phospho-L-histidine + D-Glucose <=> Protein histidine + alpha-D-Glucose 6-phosphate (R02738, EC 2.7.1.199). Catalysed by glucose PTS system EIICBA or EIICB component: VY93_00785.
- Cytidine <=> Uridine. Cytidine + H2O <=> Uridine + Ammonia (R01878, EC 3.5.4.5). Catalysed by cytidine deaminase: VY93_02100.
- Cytidine <=> Cytosine. Cytidine + Orthophosphate <=> Cytosine + alpha-D-Ribose 1-phosphate (R02296, EC 2.4.2.2). Catalysed by pyrimidine-nucleoside phosphorylase: deoA.
- CDP <=> CMP. ATP + CMP <=> ADP + CDP (R00512, EC 2.7.4.25). Catalysed by CMP/dCMP kinase: VY93_00765.
- dUDP <=> dUMP. ATP + dUMP <=> ADP + dUDP (R02098, EC 2.7.4.9). Catalysed by dTMP kinase: VY93_00280.
- dUMP <=> dCMP. dCMP + H2O <=> dUMP + Ammonia (R01663, EC 3.5.4.12). Catalysed by dCMP deaminase: VY93_02140.
- L-Serine <=> 5,10-Methylenetetrahydromethanopterin. L-Serine + 5,6,7,8-Tetrahydromethanopterin <=> 5,10-Methylenetetrahydromethanopterin + Glycine + H2O (R09099, EC 2.1.2.1). Catalysed by glycine hydroxymethyltransferase: glyA.
- alpha-D-Ribose 1-phosphate <=> D-Ribose 5-phosphate (R01057, EC 5.4.2.7). Catalysed by phosphopentomutase: VY93_00465.
- UMP <=> Uracil. UMP + Diphosphate <=> Uracil + 5-Phospho-alpha-D-ribose 1-diphosphate (R00966, EC 2.4.2.9). Catalysed by uracil phosphoribosyltransferase: VY93_01685.
- Thiamin diphosphate <=> Thiamin monophosphate. Thiamin diphosphate + H2O <=> Thiamin monophosphate + Orthophosphate (R00615, EC 3.6.1.-). Catalysed by ribosome biogenesis GTPase / thiamine phosphate phosphatase: VY93_00650.
- Thiamin diphosphate <=> Thiamin triphosphate. Thiamin diphosphate + ADP <=> Thiamin triphosphate + AMP (R11319, EC 2.7.4.3). Catalysed by adenylate kinase: VY93_03190.
- D-Glucuronolactone <=> D-Glucarate. D-Glucuronolactone + NAD+ + 2 H2O <=> D-Glucarate + NADH + H+ (R02957, EC 1.2.1.3). Catalysed by aldehyde dehydrogenase (NAD+): VY93_00425.
- Indole-3-acetaldehyde <=> Indole-3-acetate. Indole-3-acetaldehyde + NAD+ + H2O <=> Indole-3-acetate + NADH + H+ (R02678, EC 1.2.1.3). Catalysed by aldehyde dehydrogenase (NAD+): VY93_00425.
- Nicotinate D-ribonucleoside <=> Nicotinate. Nicotinate D-ribonucleoside + Orthophosphate <=> Nicotinate + alpha-D-Ribose 1-phosphate + H+ (R02295, EC 2.4.2.1). Catalysed by purine-nucleoside phosphorylase: VY93_02405.
- dGDP <=> dGTP. dGTP + Pyruvate <=> dGDP + Phosphoenolpyruvate (R01858, EC 2.7.1.40). Catalysed by pyruvate kinase: VY93_03530.
- dGDP <=> dGMP. ATP + dGMP <=> ADP + dGDP (R02090, EC 2.7.4.8). Catalysed by guanylate kinase: VY93_00665.
- dCDP <=> dCMP. ATP + dCMP <=> ADP + dCDP (R01665, EC 2.7.4.25). Catalysed by CMP/dCMP kinase: VY93_00765.
- Thymine <=> Thymidine. Thymidine + Orthophosphate <=> Thymine + 2-Deoxy-D-ribose 1-phosphate (R01570, EC 2.4.2.2). Catalysed by pyrimidine-nucleoside phosphorylase: deoA.
- Thymidine <=> dTMP. ATP + Thymidine <=> ADP + dTMP (R01567, EC 2.7.1.21). Catalysed by thymidine kinase: VY93_02840.
- Tetrahydrobiopterin <=> 7,8-Dihydrobiopterin. Tetrahydrobiopterin + NADP+ <=> 7,8-Dihydrobiopterin + NADPH + H+ (R11765, EC 1.5.1.3). Catalysed by dihydrofolate reductase: VY93_02145.
- N-Acetylneuraminate <=> N-Acetyl-D-mannosamine. N-Acetylneuraminate <=> N-Acetyl-D-mannosamine + Pyruvate (R01811, EC 4.1.3.3). Catalysed by N-acetylneuraminate lyase: VY93_01140.
- Galactosylceramide <=> GM4. Galactosylceramide + N-Acetylneuraminate <=> GM4 + H2O (R04018, EC 3.2.1.18). Catalysed by sialidase-1: VY93_01145.
- Propanoate <=> Propanoyl phosphate. ATP + Propanoate <=> ADP + Propanoyl phosphate (R01353, EC 2.7.2.1). Catalysed by acetate kinase: VY93_03550.
- D-Tagatose 6-phosphate <=> D-Tagatose 1,6-bisphosphate. D-Tagatose 6-phosphate + ATP <=> D-Tagatose 1,6-bisphosphate + ADP (R03236, EC 2.7.1.11). Catalysed by 6-phosphofructokinase 1: VY93_01620.
- D-Tagatose 6-phosphate <=> D-Tagatose 1,6-bisphosphate. CTP + D-Tagatose 6-phosphate <=> CDP + D-Tagatose 1,6-bisphosphate (R03237, EC 2.7.1.11). Catalysed by 6-phosphofructokinase 1: VY93_01620.
- D-Tagatose 6-phosphate <=> D-Tagatose 1,6-bisphosphate. UTP + D-Tagatose 6-phosphate <=> UDP + D-Tagatose 1,6-bisphosphate (R03238, EC 2.7.1.11). Catalysed by 6-phosphofructokinase 1: VY93_01620.
- D-Tagatose 6-phosphate <=> D-Tagatose 1,6-bisphosphate. ITP + D-Tagatose 6-phosphate <=> IDP + D-Tagatose 1,6-bisphosphate (R03239, EC 2.7.1.11). Catalysed by 6-phosphofructokinase 1: VY93_01620.
- 4-Aminobutyraldehyde <=> 4-Aminobutanoate. 4-Aminobutyraldehyde + NADP+ + H2O <=> 4-Aminobutanoate + NADPH + H+ (R01986, EC 1.2.1.3). Catalysed by aldehyde dehydrogenase (NAD+): VY93_00425.
- 4-Aminobutyraldehyde <=> 4-Aminobutanoate. 4-Aminobutyraldehyde + NAD+ + H2O <=> 4-Aminobutanoate + NADH + H+ (R02549, EC 1.2.1.3). Catalysed by aldehyde dehydrogenase (NAD+): VY93_00425.
- 3'-Phosphoadenylyl sulfate <=> Adenylyl sulfate. 3'-Phosphoadenylyl sulfate + H2O <=> Adenylyl sulfate + Orthophosphate (R00508, EC 3.1.3.7). Catalysed by bifunctional oligoribonuclease and PAP phosphatase NrnA: VY93_01510, VY93_01830, VY93_01835.
- sn-Glycerol 3-phosphate <=> Glycerone phosphate. sn-Glycerol 3-phosphate + NAD+ <=> Glycerone phosphate + NADH + H+ (R00842, EC 1.1.1.94). Catalysed by glycerol-3-phosphate dehydrogenase (NAD(P)+): VY93_03560.
- sn-Glycerol 3-phosphate <=> Glycerone phosphate. sn-Glycerol 3-phosphate + NADP+ <=> Glycerone phosphate + NADPH + H+ (R00844, EC 1.1.1.94). Catalysed by glycerol-3-phosphate dehydrogenase (NAD(P)+): VY93_03560.
- sn-Glycerol 3-phosphate <=> 1-Acyl-sn-glycerol 3-phosphate. Acyl phosphate + sn-Glycerol 3-phosphate <=> 1-Acyl-sn-glycerol 3-phosphate + Orthophosphate (R12241, EC 2.3.1.275). Catalysed by acyl phosphate:glycerol-3-phosphate acyltransferase: VY93_00125.
- N-Acetyl-D-glucosamine 6-phosphate <=> D-Glucosamine 6-phosphate. N-Acetyl-D-glucosamine 6-phosphate + H2O <=> D-Glucosamine 6-phosphate + Acetate (R02059, EC 3.5.1.25). Catalysed by N-acetylglucosamine-6-phosphate deacetylase: VY93_01120.
- N-Acetyl-D-glucosamine 6-phosphate <=> N-Acetyl-D-mannosamine 6-phosphate (R02087, EC 5.1.3.9). Catalysed by N-acylglucosamine-6-phosphate 2-epimerase: VY93_01135.
- CDP-diacylglycerol <=> Phosphatidylglycerophosphate. CDP-diacylglycerol + sn-Glycerol 3-phosphate <=> CMP + Phosphatidylglycerophosphate (R01801, EC 2.7.8.5). Catalysed by CDP-diacylglycerol---glycerol-3-phosphate 3-phosphatidyltransferase: VY93_02700.
- D-Glucose 6-phosphate <=> D-Fructose 6-phosphate (R00771, EC 5.3.1.9). Catalysed by glucose-6-phosphate isomerase: VY93_02635.
- Cys-Gly <=> Glycine + L-Cysteine. Cys-Gly + H2O <=> L-Cysteine + Glycine (R00899, EC 3.4.11.1). Catalysed by leucyl aminopeptidase: VY93_00820, VY93_00825.
- R-S-Cysteinylglycine <=> S-Substituted L-cysteine. R-S-Cysteinylglycine + H2O <=> S-Substituted L-cysteine + Glycine (R04951, EC 3.4.11.1). Catalysed by leucyl aminopeptidase: VY93_00820, VY93_00825.
- L-Asparagine <=> L-Aspartate. ATP + L-Aspartate + Ammonia <=> AMP + Diphosphate + L-Asparagine (R00483, EC 6.3.1.1). Catalysed by aspartate--ammonia ligase: VY93_01840.
- Imidazole-4-acetaldehyde <=> Imidazole-4-acetate. Imidazole-4-acetaldehyde + NAD+ + H2O <=> Imidazole-4-acetate + NADH + H+ (R04065, EC 1.2.1.3). Catalysed by aldehyde dehydrogenase (NAD+): VY93_00425.
- Nicotinamide-beta-riboside <=> Nicotinamide. Nicotinamide-beta-riboside + Orthophosphate <=> Nicotinamide + alpha-D-Ribose 1-phosphate (R02294, EC 2.4.2.1). Catalysed by purine-nucleoside phosphorylase: VY93_02405.
- Nicotinamide D-ribonucleotide <=> NAD+. ATP + Nicotinamide D-ribonucleotide <=> Diphosphate + NAD+ (R00137, EC 2.7.7.18). Catalysed by nicotinate-nucleotide adenylyltransferase: nadD.
- Deoxycytidine <=> Deoxyuridine. Deoxycytidine + H2O <=> Deoxyuridine + Ammonia (R02485, EC 3.5.4.5). Catalysed by cytidine deaminase: VY93_02100.
- Deoxyuridine <=> dUMP. ATP + Deoxyuridine <=> ADP + dUMP (R02099, EC 2.7.1.21). Catalysed by thymidine kinase: VY93_02840.
- Deoxyuridine <=> Uracil. Deoxyuridine + Orthophosphate <=> Uracil + 2-Deoxy-D-ribose 1-phosphate (R02484, EC 2.4.2.2, 2.4.2.1). Catalysed by pyrimidine-nucleoside phosphorylase: deoA; purine-nucleoside phosphorylase: VY93_02405.
- beta-D-Fructose 6-phosphate <=> alpha-D-Glucose 6-phosphate. alpha-D-Glucose 6-phosphate <=> beta-D-Fructose 6-phosphate (R02740, EC 5.3.1.9). Catalysed by glucose-6-phosphate isomerase: VY93_02635.
- 2-Deoxy-D-ribose 1-phosphate <=> 2-Deoxy-D-ribose 5-phosphate (R02749, EC 5.4.2.7). Catalysed by phosphopentomutase: VY93_00465.
- 2-Deoxy-D-ribose 5-phosphate <=> D-Glyceraldehyde 3-phosphate. 2-Deoxy-D-ribose 5-phosphate <=> D-Glyceraldehyde 3-phosphate + Acetaldehyde (R01066, EC 4.1.2.4). Catalysed by deoxyribose-phosphate aldolase: VY93_02395.
- Pantetheine <=> Pantetheine 4'-phosphate. ATP + Pantetheine <=> ADP + Pantetheine 4'-phosphate (R02971, EC 2.7.1.33). Catalysed by type III pantothenate kinase: VY93_00030.
- 3-Mercaptolactate <=> Mercaptopyruvate. 3-Mercaptolactate + NAD+ <=> Mercaptopyruvate + NADH + H+ (R03104, EC 1.1.1.27). Catalysed by L-lactate dehydrogenase: VY93_02500.
- 4-Trimethylammoniobutanal <=> 4-Trimethylammoniobutanoate. 4-Trimethylammoniobutanal + NAD+ + H2O <=> 4-Trimethylammoniobutanoate + NADH + H+ (R03283, EC 1.2.1.3). Catalysed by aldehyde dehydrogenase (NAD+): VY93_00425.
- 2',3'-Cyclic AMP <=> 3'-AMP. 2',3'-Cyclic AMP + H2O <=> 3'-AMP (R03537, EC 3.1.4.16). Catalysed by 2',3'-cyclic-nucleotide 2'-phosphodiesterase: VY93_03095.
- 2',3'-Cyclic UMP <=> 3'-UMP. 2',3'-Cyclic UMP + H2O <=> 3'-UMP (R03538, EC 3.1.4.16). Catalysed by 2',3'-cyclic-nucleotide 2'-phosphodiesterase: VY93_03095.
- D-Allose 6-phosphate <=> D-Allulose 6-phosphate (R09030, EC 5.3.1.6). Catalysed by ribose 5-phosphate isomerase B: VY93_02120.
- L-Selenocysteine <=> L-Alanine + Hydrogen selenide. L-Selenocysteine + Reduced acceptor <=> Hydrogen selenide + L-Alanine + Acceptor (R03599, EC 4.4.1.16). Catalysed by cysteine desulfurase / selenocysteine lyase: VY93_01750.
- Glutaminyl-tRNA <=> L-Glutamyl-tRNA(Gln). Glutaminyl-tRNA + L-Glutamate + Orthophosphate + ADP <=> L-Glutamyl-tRNA(Gln) + L-Glutamine + ATP + H2O (R03905, EC 6.3.5.7). Catalysed by aspartyl-tRNA(Asn)/glutamyl-tRNA(Gln) amidotransferase subunit A: VY93_00510; aspartyl-tRNA(Asn)/glutamyl-tRNA(Gln) amidotransferase subunit B: VY93_00505; aspartyl-tRNA(Asn)/glutamyl-tRNA(Gln) amidotransferase subunit C: VY93_00515.
- L-Glutamyl-tRNA(Gln) <=> L-Glutamate. ATP + L-Glutamate + tRNA(Gln) <=> AMP + Diphosphate + L-Glutamyl-tRNA(Gln) (R03651, EC 6.1.1.24). Catalysed by nondiscriminating glutamyl-tRNA synthetase: VY93_00550.
- 2',3'-Cyclic CMP <=> 3'-CMP. 2',3'-Cyclic CMP + H2O <=> 3'-CMP (R03929, EC 3.1.4.16). Catalysed by 2',3'-cyclic-nucleotide 2'-phosphodiesterase: VY93_03095.
- GM3 <=> Lactosylceramide. Lactosylceramide + N-Acetylneuraminate <=> GM3 + H2O (R03491, EC 3.2.1.18). Catalysed by sialidase-1: VY93_01145.
- 5-Hydroxyindoleacetaldehyde <=> 5-Hydroxyindoleacetate. 5-Hydroxyindoleacetaldehyde + NAD+ + H2O <=> 5-Hydroxyindoleacetate + H+ + NADH (R04903, EC 1.2.1.3). Catalysed by aldehyde dehydrogenase (NAD+): VY93_00425.
- L-Selenomethionine <=> Selenomethionyl-tRNA(Met). ATP + L-Selenomethionine + tRNA(Met) <=> AMP + Diphosphate + Selenomethionyl-tRNA(Met) (R04773, EC 6.1.1.10). Catalysed by methionyl-tRNA synthetase: VY93_01655.
- 2',3'-Cyclic GMP <=> Guanosine 3'-phosphate. 2',3'-Cyclic GMP + H2O <=> Guanosine 3'-phosphate (R05135, EC 3.1.4.16). Catalysed by 2',3'-cyclic-nucleotide 2'-phosphodiesterase: VY93_03095.
- trans-3-Chloroacrylic acid <=> trans-3-Chloroallyl aldehyde. trans-3-Chloroallyl aldehyde + H2O <=> trans-3-Chloroacrylic acid + 2 H+ (R05237, EC 1.2.1.3). Catalysed by aldehyde dehydrogenase (NAD+): VY93_00425.
- cis-3-Chloroacrylic acid <=> cis-3-Chloroallyl aldehyde. cis-3-Chloroallyl aldehyde + H2O <=> cis-3-Chloroacrylic acid + 2 H+ (R05238, EC 1.2.1.3). Catalysed by aldehyde dehydrogenase (NAD+): VY93_00425.
- Chloroacetic acid <=> Chloroacetaldehyde. Chloroacetaldehyde + NAD+ + H2O <=> Chloroacetic acid + NADH + H+ (R05286, EC 1.2.1.3). Catalysed by aldehyde dehydrogenase (NAD+): VY93_00425.
- (R)-Lipoate <=> Lipoyl-AMP. ATP + (R)-Lipoate <=> Diphosphate + Lipoyl-AMP (R07770, EC 6.3.1.20). Catalysed by lipoate---protein ligase: VY93_00320.
- (R)-Lipoate <=> Enzyme N6-(lipoyl)lysine. ATP + (R)-Lipoate + [Lipoyl-carrier protein]-L-lysine <=> Protein N6-(lipoyl)lysine + AMP + Diphosphate (R11143, EC 6.3.1.20). Catalysed by lipoate---protein ligase: VY93_00320.
- Acyl-[acyl-carrier protein] <=> Acyl phosphate. Acyl-[acyl-carrier protein] + Orthophosphate <=> Acyl phosphate + Acyl-carrier protein (R12240, EC 2.3.1.274). Catalysed by phosphate acyltransferase: VY93_03675.
- (R)-Lipoate <=> Lipoylprotein. ATP + (R)-Lipoate + Glycine cleavage system H <=> Lipoylprotein + AMP + Diphosphate (R12433, EC 6.3.1.20). Catalysed by lipoate---protein ligase: VY93_00320.
- Dihydrolipoate <=> Dihydrolipoyl-AMP. ATP + Dihydrolipoate <=> Dihydrolipoyl-AMP + Diphosphate (R12434). Catalysed by lipoate---protein ligase: VY93_00320.

[Other genes on the map]
- VY93_02215: ATP synthase F0F1 subunit A [K02108]
- VY93_02205: ATP synthase subunit B [K02109]
- VY93_02210: ATP synthase subunit C [K02110]
- VY93_00855: ATP F0F1 synthase subunit alpha [K02111; EC 7.1.2.2, 7.2.2.1]
- VY93_02195: ATP F0F1 synthase subunit alpha [K02111; EC 7.1.2.2, 7.2.2.1]
- VY93_02520: ATP F0F1 synthase subunit alpha [K02111; EC 7.1.2.2, 7.2.2.1]
- VY93_00860: ATP synthase F0F1 subunit beta [K02112; EC 7.1.2.2, 7.2.2.1]
- VY93_02185: ATP F0F1 synthase subunit beta [K02112; EC 7.1.2.2, 7.2.2.1]
- VY93_02515: ATP synthase F0F1 subunit beta [K02112; EC 7.1.2.2, 7.2.2.1]
- VY93_01115: glucosamine-6-phosphate isomerase [K02564; EC 3.5.99.6]

Name of this pathway: Metabolic pathways - Mycoplasmopsis synoviae ATCC 25204
KEGG pathway mso01100

[Modules complete in this genome]
- Glycolysis, core module involving three-carbon compounds (M00002)
- PRPP biosynthesis, ribose-5P => PRPP (M00005)
- Coenzyme A biosynthesis, pantothenate => CoA (M00120)
- F-type ATPase, prokaryotes and chloroplasts (M00157)
- Phosphate acetyltransferase-acetate kinase pathway, acetyl-CoA => acetate (M00579)
- Pyruvate oxidation, pyruvate => acetyl-CoA (M00307)
